One subsystem of 1797112.0 (lanl/friendlyNets), a genome-scale metabolic model of Olsenella sp. kh2p3: 3 reactions and 7 genes.
The model file names no subsystems; reactions are grouped by the subsystem or pathway that their identifiers have in BiGG, VMH, KEGG or MetaCyc, so a group may be only a fragment of its pathway.

1. rxn02527, EC 1.1.1.-
   Butanal + NADH + H+ <=> n-Butanol + NAD  (cytosol)
   Genes: MCR5392486.1 or MCR5392845.1 or MCR5393695.1 or MCR5391832.1

2. Acetoacetate:CoA ligase (AMP-forming), EC 6.2.1.16
   Acetoacetate + ATP + CoA => PPi + AMP + H+ + Acetoacetyl-CoA  (cytosol)
   Genes: MCR5392496.1 or MCR5393219.1

3. ATP:butanoate 1-phosphotransferase, EC 2.7.2.7
   Butyrate + ATP <=> Butanoylphosphate + ADP  (cytosol)
   Genes: MCR5391928.1

Subsystem: Butanoate metabolism